A KEGG organism pathway
Organism: Cellulophaga baltica 18 (Prokaryotes > Bacteria > Bacteroidota > Cellulophaga)
Genes are placed on KEGG's reference pathway by orthology. The organism may not use every step.

## Reactions
* alpha-Aminopropiononitrile => Alanine. alpha-Aminopropiononitrile + 2 H2O <=> Alanine + Ammonia (R03542, EC 3.5.5.1). Catalysed by nitrilase: M666_02710.
* gamma-Amino-gamma-cyanobutanoate => Glutamate. gamma-Amino-gamma-cyanobutanoate + 2 H2O <=> Glutamate + Ammonia (R01887, EC 3.5.5.1). Catalysed by nitrilase: M666_02710.
* L-Asparagine => L-Aspartate. L-Asparagine + H2O <=> L-Aspartate + Ammonia (R00485, EC 3.5.1.1). Catalysed by L-asparaginase: M666_07465.
* 3-Cyano-L-alanine => gamma-Glutamyl-beta-cyanoalanine. 3-Cyano-L-alanine + L-Glutamate <=> gamma-Glutamyl-beta-cyanoalanine + H2O (R03970, EC 2.3.2.2). Catalysed by gamma-glutamyltranspeptidase / glutathione hydrolase: M666_15495.
* 3-Aminopropiononitrile => gamma-Glutamyl-beta-aminopropiononitrile. 3-Aminopropiononitrile + L-Glutamate <=> gamma-Glutamyl-beta-aminopropiononitrile + H2O (R03971, EC 2.3.2.2). Catalysed by gamma-glutamyltranspeptidase / glutathione hydrolase: M666_15495.
* Dhurrin => (S)-4-Hydroxymandelonitrile. Dhurrin + H2O <=> (S)-4-Hydroxymandelonitrile + beta-D-Glucose (R10035, EC 3.2.1.21). Catalysed by beta-glucosidase: M666_06415, M666_19645, M666_09870, M666_00010, M666_00220; beta-glucosidase: M666_01870.
* Glycine <=> L-Serine. 5,10-Methylenetetrahydrofolate + Glycine + H2O <=> Tetrahydrofolate + L-Serine (R00945, EC 2.1.2.1). Catalysed by glycine hydroxymethyltransferase: glyA (M666_14985).
* Prunasin => Mandelonitrile. Prunasin + H2O <=> Mandelonitrile + D-Glucose (R02558, EC 3.2.1.21). Catalysed by beta-glucosidase: M666_06415, M666_19645, M666_09870, M666_00010, M666_00220; beta-glucosidase: M666_01870.
* Amygdalin => Prunasin. Prunasin + D-Glucose <=> Amygdalin + H2O (R02985, EC 3.2.1.21). Catalysed by beta-glucosidase: M666_06415, M666_19645, M666_09870, M666_00010, M666_00220; beta-glucosidase: M666_01870.
* Lotaustralin => (2R)-2-Hydroxy-2-methylbutanenitrile. Lotaustralin + H2O <=> (2R)-2-Hydroxy-2-methylbutanenitrile + beta-D-Glucose (R10039, EC 3.2.1.21). Catalysed by beta-glucosidase: M666_06415, M666_19645, M666_09870, M666_00010, M666_00220; beta-glucosidase: M666_01870.
* Linamarin => Acetone cyanohydrin. Linamarin + H2O <=> Acetone cyanohydrin + beta-D-Glucose (R10040, EC 3.2.1.21). Catalysed by beta-glucosidase: M666_06415, M666_19645, M666_09870, M666_00010, M666_00220; beta-glucosidase: M666_01870.

Name of this pathway: Cyanoamino acid metabolism - Cellulophaga baltica 18
KEGG pathway cbat00460
Class: Metabolism > Metabolism of other amino acids
